One subsystem of Mergem of  translated to metanetx (mergem v1.1.0) (natJimenez/eukaryo_methods), a genome-scale metabolic model of an organism or community that the file does not name: 6 reactions and 12 genes.

- NAD+ + H2O => AMP + β-nicotinamide D-ribonucleotide + 2 H+ in the cytosol. NAD pyrophosphatase, encoded by gp_EGW__ONE____ZERO____ZERO____ZERO____ONE______FOUR____SIX______ONE__ or gp_EGW__ZERO____ZERO____ZERO____SEVEN____FOUR______FOUR____SIX______ONE__.
- β-nicotinamide D-ribonucleotide + H2O => D-ribofuranose 5-phosphate + nicotinamide + H+ in the cytosol. NMN nucleosidase, encoded by gp_EGW__ZERO____FOUR____FOUR____SIX____TWO______FOUR____SIX______ONE__.
- nicotinate + 5-phospho-α-D-ribose 1-diphosphate + ATP + H2O => β-nicotinate D-ribonucleotide + diphosphate + ADP + phosphate in the cytosol. nicotinate phosphoribosyltransferase, encoded by gp_EGW__ONE____ONE____SEVEN____ZERO____ZERO______FOUR____SIX______ONE__.
- H+ + β-nicotinate D-ribonucleotide + ATP => nicotinate adenine dinucleotide + diphosphate in the cytosol. nicotinate-nucleotide adenylyltransferase, encoded by gp_EGW__ZERO____ZERO____FOUR____SIX____EIGHT______FOUR____SIX______ONE__ or gp_EGW__ZERO____ZERO____FOUR____THREE____ZERO______FOUR____SIX______ONE__ or gp_EGW__ZERO____EIGHT____SEVEN____ZERO____FOUR______FOUR____SIX______ONE__ or gp_EGW__ZERO____SIX____FIVE____TWO____NINE______FOUR____SIX______ONE__ or gp_EGW__ZERO____ZERO____FOUR____SIX____NINE______FOUR____SIX______ONE__ or gp_EGV__NINE____NINE____SEVEN____THREE____EIGHT______FOUR____SIX______ONE__.
- ATP + nicotinate adenine dinucleotide + L-glutamine + H2O => H+ + L-glutamate + AMP + diphosphate + NAD+ in the cytosol. glutamine-dependent NAD(+) synthetase, encoded by gp_EGW__ZERO____ONE____NINE____TWO____SIX______FOUR____SIX______ONE__.
- β-D-ribosylnicotinate + ATP => H+ + β-nicotinate D-ribonucleotide + ADP in the cytosol. nicotinate riboside kinase, encoded by gp_EGW__ZERO____THREE____ONE____THREE____THREE______FOUR____SIX______ONE__.

Genes: gp_EGW__ZERO____ONE____NINE____TWO____SIX______FOUR____SIX______ONE__, gp_EGW__ONE____ZERO____ZERO____ZERO____ONE______FOUR____SIX______ONE__, gp_EGW__ZERO____ZERO____ZERO____SEVEN____FOUR______FOUR____SIX______ONE__, gp_EGW__ZERO____ZERO____FOUR____SIX____EIGHT______FOUR____SIX______ONE__, gp_EGW__ZERO____ZERO____FOUR____THREE____ZERO______FOUR____SIX______ONE__, gp_EGW__ZERO____EIGHT____SEVEN____ZERO____FOUR______FOUR____SIX______ONE__, gp_EGW__ZERO____SIX____FIVE____TWO____NINE______FOUR____SIX______ONE__, gp_EGW__ZERO____ZERO____FOUR____SIX____NINE______FOUR____SIX______ONE__, gp_EGV__NINE____NINE____SEVEN____THREE____EIGHT______FOUR____SIX______ONE__, gp_EGW__ONE____ONE____SEVEN____ZERO____ZERO______FOUR____SIX______ONE__, gp_EGW__ZERO____FOUR____FOUR____SIX____TWO______FOUR____SIX______ONE__, gp_EGW__ZERO____THREE____ONE____THREE____THREE______FOUR____SIX______ONE__

Subsystem: pyridine nucleotide cycling (plants)